One subsystem of model_r8 (LabFisUFV/lista-GEM), a genome-scale metabolic model of an organism or community that the file does not name: 958 reactions and 207 genes (part 1 of 6).
The model file names no subsystems; reactions are grouped by the subsystem or pathway that their identifiers have in BiGG, VMH, KEGG or MetaCyc, so a group may be only a fragment of its pathway.

1. 1,6-beta-glucan synthase
   UDP-D-glucose [cytoplasm] -> (1->6)-beta-D-glucan [cell envelope] + H+ [cytoplasm] + UDP [cytoplasm]
   Genes: ODQ76405.1
   Note: Included by getModelFromHomology

2. carbohydrate pseudoreaction
   0.72828 (1->3)-beta-D-glucan [cell envelope] + 0.24326 (1->6)-beta-D-glucan [cell envelope] + 0.29094 glycogen [cytoplasm] + 0.11717 trehalose [cytoplasm] + 0.69074 mannan [cytoplasm] -> carbohydrate [cytoplasm]
   Note: Modeling reaction

3. NADH dehydrogenase, cytosolic/mitochondrial, EC 1.6.5.9
   H+ [cytoplasm] + NADH [cytoplasm] + ubiquinone-6 [mitochondrion] -> NAD [cytoplasm] + ubiquinol-6 [mitochondrion]
   Genes: ODQ71704.1 or ODQ71944.1 or ODQ76470.1
   Note: Included by getModelFromHomology

4. taurcholate via ABC system
   ATP [cytoplasm] + H2O [cytoplasm] + taurocholic acid [cytoplasm] -> ADP [cytoplasm] + H+ [cytoplasm] + phosphate [cytoplasm] + taurocholic acid [vacuole]
   Genes: ODQ71185.1 or ODQ71646.1 or ODQ73104.1 or ODQ74970.1
   Note: Included by getModelFromHomology

5. 4-aminobutyrate transport
   gamma-aminobutyrate [extracellular] + H+ [extracellular] -> gamma-aminobutyrate [cytoplasm] + H+ [cytoplasm]
   Genes: ODQ70744.1 or ODQ72208.1 or ODQ73267.1 or ODQ73268.1 or ODQ73269.1
   Note: Included by getModelFromHomology

6. 4-aminobutyrate transport
   gamma-aminobutyrate [cytoplasm] <-> gamma-aminobutyrate [mitochondrion]
   Note: Modeling reaction required for intercellular transport, gene unknown

7. acetate transport
   acetate [cytoplasm] <-> acetate [extracellular]
   Genes: ODQ75840.1
   Note: Included by getModelFromHomology

8. adenine transport
   adenine [extracellular] + H+ [extracellular] -> adenine [cytoplasm] + H+ [cytoplasm]
   Genes: ODQ73660.1 or ODQ74968.1
   Note: Included by getModelFromHomology

9. adenine transport
   adenine [cytoplasm] <-> adenine [mitochondrion]
   Note: Modeling reaction required for intercellular transport, gene unknown

10. ADP/ATP transporter
   ADP [cytoplasm] + ATP [mitochondrion] <-> ADP [mitochondrion] + ATP [cytoplasm]
   Genes: ODQ73284.1
   Note: Included by getModelFromHomology

11. ADP/ATP transporter
   ADP [peroxisome] + ATP [cytoplasm] + H+ [peroxisome] -> ADP [cytoplasm] + ATP [peroxisome] + H+ [cytoplasm]
   Genes: ODQ69792.1
   Note: Included by getModelFromHomology

12. allantoate uniport
   allantoate [extracellular] -> allantoate [cytoplasm]
   Genes: ODQ74124.1
   Note: Included by getModelFromHomology

13. allantoin uniport
   allantoin [extracellular] -> allantoin [cytoplasm]
   Genes: ODQ75282.1
   Note: Included by getModelFromHomology

14. ammonia transport
   ammonium [extracellular] <-> ammonium [cytoplasm]
   Genes: ODQ70041.1 or ODQ73844.1 or ODQ76315.1
   Note: Included by getModelFromHomology

15. AMP/ATP transporter
   AMP [peroxisome] + ATP [cytoplasm] + H+ [peroxisome] -> AMP [cytoplasm] + ATP [peroxisome] + H+ [cytoplasm]
   Genes: ODQ69792.1
   Note: Included by getModelFromHomology

16. biotin uptake
   biotin [extracellular] + H+ [extracellular] -> biotin [cytoplasm] + H+ [cytoplasm]
   Genes: ODQ71558.1
   Note: Included by getModelFromHomology

17. coenzyme A transport
   coenzyme A [cytoplasm] -> coenzyme A [mitochondrion]
   Genes: ODQ72054.1
   Note: Included by getModelFromHomology

18. CTP transport
   CMP [mitochondrion] + CTP [cytoplasm] + H+ [cytoplasm] -> CMP [cytoplasm] + CTP [mitochondrion] + H+ [mitochondrion]
   Genes: ODQ73022.1 or ODQ74523.1
   Note: Included by getModelFromHomology

19. CTP transport, mitochondrion-mitochondrial membrane
   CTP [mitochondrion] <-> CTP [mitochondrial membrane]
   Note: Modeling reaction required for intercellular transport, gene unknown

20. CTP/CMP antiport
   CMP [mitochondrion] + CTP [cytoplasm] + 2 H+ [cytoplasm] -> CMP [cytoplasm] + CTP [mitochondrion] + 2 H+ [mitochondrion]
   Genes: ODQ73022.1 or ODQ74523.1
   Note: Included by getModelFromHomology

21. cytosine transport
   cytosine [extracellular] + H+ [extracellular] -> cytosine [cytoplasm] + H+ [cytoplasm]
   Genes: ODQ73660.1 or ODQ74968.1
   Note: Included by getModelFromHomology

22. D-lactate transport
   (R)-lactate [extracellular] + H+ [extracellular] <-> (R)-lactate [cytoplasm] + H+ [cytoplasm]
   Genes: ODQ74192.1 or ODQ75268.1
   Note: Included by getModelFromHomology

23. D-lactate transport
   (R)-lactate [cytoplasm] + H+ [cytoplasm] -> (R)-lactate [mitochondrion] + H+ [mitochondrion]
   Note: Modeling reaction required for intercellular transport, gene unknown

24. D-lactate/pyruvate antiport
   (R)-lactate [cytoplasm] + pyruvate [mitochondrion] <-> (R)-lactate [mitochondrion] + pyruvate [cytoplasm]
   Note: Modeling reaction required for intercellular transport, gene unknown

25. pyruvate transport
   H+ [extracellular] + pyruvate [extracellular] <-> H+ [cytoplasm] + pyruvate [cytoplasm]
   Genes: ODQ74192.1 or ODQ75268.1
   Note: Included by getModelFromHomology

26. episterol transport
   episterol [extracellular] <-> episterol [cytoplasm]
   Genes: ODQ68892.1 or ODQ69081.1 or ODQ69377.1 or ODQ69483.1 or ODQ70013.1 or ODQ71421.1 or ODQ72086.1 or ODQ72299.1 or ODQ72830.1 or ODQ73363.1 or ODQ74983.1 or ODQ76136.1
   Note: Included by getModelFromHomology

27. episterol transport, cytoplasm-ER membrane
   episterol [cytoplasm] <-> episterol [endoplasmic reticulum membrane]
   Note: Modeling reaction required for intercellular transport, gene unknown

28. episterol transport, ER membrane-lipid particle
   episterol [endoplasmic reticulum membrane] <-> episterol [lipid particle]
   Note: Modeling reaction required for intercellular transport, gene unknown

29. ergosterol transport
   ergosterol [extracellular] <-> ergosterol [cytoplasm]
   Genes: ODQ68892.1 or ODQ69081.1 or ODQ69377.1 or ODQ69483.1 or ODQ70013.1 or ODQ71421.1 or ODQ72086.1 or ODQ72299.1 or ODQ72830.1 or ODQ73363.1 or ODQ74983.1 or ODQ76136.1
   Note: Included by getModelFromHomology

30. ergosterol transport
   ergosterol [endoplasmic reticulum] <-> ergosterol [cytoplasm]
   Note: Modeling reaction required for intercellular transport, gene unknown

31. ergosterol transport
   ergosterol [cytoplasm] <-> ergosterol [lipid particle]
   Note: Modeling reaction required for intercellular transport, gene unknown

32. ergosterol transport
   ergosterol [cytoplasm] <-> ergosterol [cell envelope]
   Note: Modeling reaction required for intercellular transport, gene unknown

33. ergosterol transport, cytoplasm-ER membrane
   ergosterol [cytoplasm] <-> ergosterol [endoplasmic reticulum membrane]
   Note: Modeling reaction required for intercellular transport, gene unknown

34. ergosterol transport, ER-ER membrane
   ergosterol [endoplasmic reticulum] <-> ergosterol [endoplasmic reticulum membrane]
   Note: Modeling reaction required for intercellular transport, gene unknown

35. fadH2 transport
   FADH2 [mitochondrion] -> FADH2 [cytoplasm]
   Genes: ODQ76464.1
   Note: Included by getModelFromHomology

36. fecosterol transport
   fecosterol [extracellular] <-> fecosterol [cytoplasm]
   Genes: ODQ68892.1 or ODQ69081.1 or ODQ69377.1 or ODQ69483.1 or ODQ70013.1 or ODQ71421.1 or ODQ72086.1 or ODQ72299.1 or ODQ72830.1 or ODQ73363.1 or ODQ74983.1 or ODQ76136.1
   Note: Included by getModelFromHomology

37. fecosterol transport, cytoplasm-ER membrane
   fecosterol [cytoplasm] <-> fecosterol [endoplasmic reticulum membrane]
   Note: Modeling reaction required for intercellular transport, gene unknown

38. fecosterol transport, ER membrane-lipid particle
   fecosterol [endoplasmic reticulum membrane] <-> fecosterol [lipid particle]
   Note: Modeling reaction required for intercellular transport, gene unknown

39. GDP-mannose antiport
   GDP-alpha-D-mannose [cytoplasm] + GMP [Golgi] -> GDP-alpha-D-mannose [Golgi] + GMP [cytoplasm]
   Genes: ODQ72781.1
   Note: Included by getModelFromHomology

40. GDP-alpha-D-mannose transport
   GDP-alpha-D-mannose [cytoplasm] <-> GDP-alpha-D-mannose [Golgi]
   Note: Modeling reaction required for intercellular transport, gene unknown

41. glutathione transport
   glutathione [extracellular] -> glutathione [cytoplasm]
   Genes: ODQ75346.1
   Note: Included by getModelFromHomology

42. reduced glutathione via ABC system
   ATP [cytoplasm] + glutathione [cytoplasm] + H2O [cytoplasm] -> ADP [cytoplasm] + glutathione [vacuole] + H+ [cytoplasm] + phosphate [cytoplasm]
   Genes: ODQ71185.1 or ODQ72301.1 or ODQ73035.1 or ODQ74970.1 or ODQ76817.1
   Note: Included by getModelFromHomology

43. glutathione transport
   glutathione [cytoplasm] <-> glutathione [vacuole]
   Genes: ODQ71185.1 or ODQ72301.1 or ODQ73035.1 or ODQ74970.1 or ODQ76817.1
   Note: Included by getModelFromHomology

44. glycero-3-phospho-1-inositol transport
   1-(sn-glycero-3-phospho)-1D-myo-inositol [extracellular] <-> 1-(sn-glycero-3-phospho)-1D-myo-inositol [cytoplasm]
   Genes: ODQ68970.1 or ODQ69392.1 or ODQ70313.1
   Note: Included by getModelFromHomology

45. 1-(sn-glycero-3-phospho)-1D-myo-inositol transport, cell envelope-cytoplasm
   1-(sn-glycero-3-phospho)-1D-myo-inositol [cell envelope] <-> 1-(sn-glycero-3-phospho)-1D-myo-inositol [cytoplasm]
   Note: Modeling reaction required for intercellular transport, gene unknown

46. glycero-3-phosphocholine transport
   sn-glycero-3-phosphocholine [extracellular] <-> sn-glycero-3-phosphocholine [cytoplasm]
   Genes: ODQ68970.1 or ODQ69392.1 or ODQ70313.1
   Note: Included by getModelFromHomology

47. sn-glycero-3-phosphocholine transport, ER membrane-cytoplasm
   sn-glycero-3-phosphocholine [endoplasmic reticulum membrane] <-> sn-glycero-3-phosphocholine [cytoplasm]
   Note: Modeling reaction required for intercellular transport, gene unknown

48. sn-glycero-3-phosphocholine transport, cell envelope-cytoplasm
   sn-glycero-3-phosphocholine [cell envelope] <-> sn-glycero-3-phosphocholine [cytoplasm]
   Note: Modeling reaction required for intercellular transport, gene unknown

49. glycine transport
   H+ [extracellular] + L-glycine [extracellular] <-> H+ [cytoplasm] + L-glycine [cytoplasm]
   Genes: ODQ70744.1 or ODQ72208.1 or ODQ73267.1 or ODQ73268.1 or ODQ73269.1
   Note: Included by getModelFromHomology

50. glycine transport
   L-glycine [cytoplasm] <-> L-glycine [mitochondrion]
   Note: Modeling reaction required for intercellular transport, gene unknown

51. GTP/GDP translocase
   GDP [mitochondrion] + GTP [cytoplasm] + H+ [cytoplasm] -> GDP [cytoplasm] + GTP [mitochondrion] + H+ [mitochondrion]
   Genes: ODQ74567.1
   Note: Included by getModelFromHomology

52. guanine transport
   guanine [extracellular] + H+ [extracellular] <-> guanine [cytoplasm] + H+ [cytoplasm]
   Genes: ODQ73660.1 or ODQ74968.1
   Note: Included by getModelFromHomology

53. guanine transport
   guanine [cytoplasm] <-> guanine [mitochondrion]
   Note: Modeling reaction required for intercellular transport, gene unknown

54. inositol transport
   H+ [extracellular] + myo-inositol [extracellular] -> H+ [cytoplasm] + myo-inositol [cytoplasm]
   Genes: ODQ68801.1 or ODQ71494.1 or ODQ73477.1
   Note: Included by getModelFromHomology

55. myo-inositol transport, cytoplasm-ER membrane
   myo-inositol [cytoplasm] <-> myo-inositol [endoplasmic reticulum membrane]
   Note: Modeling reaction required for intercellular transport, gene unknown

56. iron (II) transport
   iron(2+) [extracellular] -> iron(2+) [cytoplasm]
   Genes: ODQ73212.1 or ODQ73998.1
   Note: Included by getModelFromHomology

57. iron (II) transport
   iron(2+) [cytoplasm] -> iron(2+) [mitochondrion]
   Note: Modeling reaction required for intercellular transport, gene unknown

58. L-alanine transport
   H+ [extracellular] + L-alanine [extracellular] <-> H+ [cytoplasm] + L-alanine [cytoplasm]
   Genes: ODQ70744.1 or ODQ72208.1 or ODQ73267.1 or ODQ73268.1 or ODQ73269.1
   Note: Included by getModelFromHomology

59. L-arganine transport
   H+ [extracellular] + L-arginine [extracellular] <-> H+ [cytoplasm] + L-arginine [cytoplasm]
   Genes: ODQ70744.1 or ODQ72208.1 or ODQ73267.1 or ODQ73268.1 or ODQ73269.1
   Note: Included by getModelFromHomology

60. arginine transport
   H+ [cytoplasm] + L-arginine [cytoplasm] -> H+ [mitochondrion] + L-arginine [mitochondrion]
   Note: Modeling reaction required for intercellular transport, gene unknown

61. L-asparagine transport
   H+ [extracellular] + L-asparagine [extracellular] <-> H+ [cytoplasm] + L-asparagine [cytoplasm]
   Genes: ODQ70744.1 or ODQ72208.1 or ODQ73267.1 or ODQ73268.1 or ODQ73269.1
   Note: Included by getModelFromHomology

62. L-asparagine transport
   H+ [vacuole] + L-asparagine [cytoplasm] -> H+ [cytoplasm] + L-asparagine [vacuole]
   Genes: ODQ75218.1
   Note: Included by getModelFromHomology

63. asparagine transport
   L-asparagine [cytoplasm] -> L-asparagine [mitochondrion]
   Note: Modeling reaction required for intercellular transport, gene unknown

64. L-aspartate transport
   H+ [vacuole] + L-aspartate [vacuole] -> H+ [cytoplasm] + L-aspartate [cytoplasm]
   Genes: ODQ73605.1
   Note: Included by getModelFromHomology

65. L-aspartate transport
   H+ [extracellular] + L-aspartate [extracellular] <-> H+ [cytoplasm] + L-aspartate [cytoplasm]
   Genes: ODQ70744.1 or ODQ72208.1 or ODQ73267.1 or ODQ73268.1 or ODQ73269.1
   Note: Included by getModelFromHomology

66. aspartate-glutamate transporter
   L-aspartate [cytoplasm] + L-glutamate [peroxisome] <-> L-aspartate [peroxisome] + L-glutamate [cytoplasm]
   Note: Modeling reaction required for intercellular transport, gene unknown

67. aspartate-glutamate transporter
   L-aspartate [mitochondrion] + L-glutamate [cytoplasm] -> L-aspartate [cytoplasm] + L-glutamate [mitochondrion]
   Genes: ODQ73198.1
   Note: Included by getModelFromHomology

68. L-glutamate transport
   L-glutamate [cytoplasm] -> L-glutamate [mitochondrion]
   Genes: ODQ73198.1
   Note: Included by getModelFromHomology

69. L-glutamate transport
   H+ [extracellular] + L-glutamate [extracellular] <-> H+ [cytoplasm] + L-glutamate [cytoplasm]
   Genes: ODQ70744.1 or ODQ72208.1 or ODQ73267.1 or ODQ73268.1 or ODQ73269.1
   Note: Included by getModelFromHomology

70. L-glutamate transport
   L-glutamate [cytoplasm] <-> L-glutamate [nucleus]
   Note: Modeling reaction required for intercellular transport, gene unknown

71. L-carnitine transport
   (R)-carnitine [extracellular] <-> (R)-carnitine [cytoplasm]
   Genes: ODQ72208.1
   Note: Included by getModelFromHomology

72. carnitine transport
   (R)-carnitine [cytoplasm] -> (R)-carnitine [peroxisome]
   Note: Modeling reaction required for intercellular transport, gene unknown

73. carnitine-acetylcarnitine carrier
   (R)-carnitine [cytoplasm] + O-acetylcarnitine [peroxisome] -> (R)-carnitine [peroxisome] + O-acetylcarnitine [cytoplasm]
   Note: Modeling reaction required for intercellular transport, gene unknown

74. carnithine-acetylcarnithine carrier
   (R)-carnitine [mitochondrion] + O-acetylcarnitine [cytoplasm] -> (R)-carnitine [cytoplasm] + O-acetylcarnitine [mitochondrion]
   Genes: ODQ70550.1 or ODQ72723.1 or ODQ76785.1
   Note: Included by getModelFromHomology

75. O-acetylcarnintine transport into mitochondria
   O-acetylcarnitine [cytoplasm] -> O-acetylcarnitine [mitochondrion]
   Note: Modeling reaction required for intercellular transport, gene unknown

76. L-cystine transport
   H+ [extracellular] + L-cysteine [extracellular] <-> H+ [cytoplasm] + L-cysteine [cytoplasm]
   Genes: ODQ70744.1 or ODQ72208.1 or ODQ73267.1 or ODQ73268.1 or ODQ73269.1
   Note: Included by getModelFromHomology

77. L-glutamate transport
   H+ [vacuole] + L-glutamate [vacuole] -> H+ [cytoplasm] + L-glutamate [cytoplasm]
   Genes: ODQ73605.1
   Note: Included by getModelFromHomology

78. L-glutamine transport
   H+ [extracellular] + L-glutamine [extracellular] <-> H+ [cytoplasm] + L-glutamine [cytoplasm]
   Genes: ODQ70744.1 or ODQ72208.1 or ODQ73267.1 or ODQ73268.1 or ODQ73269.1
   Note: Included by getModelFromHomology

79. L-glutamine transport
   H+ [vacuole] + L-glutamine [cytoplasm] -> H+ [cytoplasm] + L-glutamine [vacuole]
   Genes: ODQ75218.1
   Note: Included by getModelFromHomology

80. L-glutamine transport
   L-glutamine [cytoplasm] <-> L-glutamine [nucleus]
   Note: Modeling reaction required for intercellular transport, gene unknown

81. L-histidine transport
   H+ [extracellular] + L-histidine [extracellular] <-> H+ [cytoplasm] + L-histidine [cytoplasm]
   Genes: ODQ70744.1 or ODQ72208.1 or ODQ73267.1 or ODQ73268.1 or ODQ73269.1
   Note: Included by getModelFromHomology

82. L-histidine transport, mitochondrial
   L-histidine [cytoplasm] -> L-histidine [mitochondrion]
   Note: Modeling reaction required for intercellular transport, gene unknown

83. L-isoleucine transport
   H+ [extracellular] + L-isoleucine [extracellular] <-> H+ [cytoplasm] + L-isoleucine [cytoplasm]
   Genes: ODQ70744.1 or ODQ72208.1 or ODQ73267.1 or ODQ73268.1 or ODQ73269.1
   Note: Included by getModelFromHomology

84. L-isoleucine transport
   H+ [vacuole] + L-isoleucine [cytoplasm] -> H+ [cytoplasm] + L-isoleucine [vacuole]
   Genes: ODQ75218.1
   Note: Included by getModelFromHomology

85. L-lactate transport
   (S)-lactate [extracellular] + H+ [extracellular] -> (S)-lactate [cytoplasm] + H+ [cytoplasm]
   Genes: ODQ74192.1 or ODQ75268.1
   Note: Included by getModelFromHomology

86. L-lactate transport
   (S)-lactate [cytoplasm] <-> (S)-lactate [mitochondrion]
   Genes: ODQ74192.1 or ODQ75268.1
   Note: Included by getModelFromHomology

87. L-leucine transport
   H+ [extracellular] + L-leucine [extracellular] <-> H+ [cytoplasm] + L-leucine [cytoplasm]
   Genes: ODQ70744.1 or ODQ72208.1 or ODQ73267.1 or ODQ73268.1 or ODQ73269.1
   Note: Included by getModelFromHomology

88. L-leucine transport, vacuoluar
   H+ [vacuole] + L-leucine [cytoplasm] -> H+ [cytoplasm] + L-leucine [vacuole]
   Genes: ODQ75218.1
   Note: Included by getModelFromHomology

89. L-lysine transport
   H+ [extracellular] + L-lysine [extracellular] <-> H+ [cytoplasm] + L-lysine [cytoplasm]
   Genes: ODQ70744.1 or ODQ72208.1 or ODQ73267.1 or ODQ73268.1 or ODQ73269.1
   Note: Included by getModelFromHomology

90. lysine transport
   L-lysine [cytoplasm] -> L-lysine [mitochondrion]
   Note: Modeling reaction required for intercellular transport, gene unknown

91. L-methionine transport
   H+ [extracellular] + L-methionine [extracellular] <-> H+ [cytoplasm] + L-methionine [cytoplasm]
   Genes: ODQ70744.1 or ODQ72208.1 or ODQ73267.1 or ODQ73268.1 or ODQ73269.1
   Note: Included by getModelFromHomology

92. L-phenylalanine transport
   H+ [extracellular] + L-phenylalanine [extracellular] <-> H+ [cytoplasm] + L-phenylalanine [cytoplasm]
   Genes: ODQ70744.1 or ODQ72208.1 or ODQ73267.1 or ODQ73268.1 or ODQ73269.1
   Note: Included by getModelFromHomology

93. phenylalanine transport
   L-phenylalanine [cytoplasm] -> L-phenylalanine [mitochondrion]
   Note: Modeling reaction required for intercellular transport, gene unknown

94. L-proline transport
   H+ [extracellular] + L-proline [extracellular] <-> H+ [cytoplasm] + L-proline [cytoplasm]
   Genes: ODQ70744.1 or ODQ72208.1 or ODQ73267.1 or ODQ73268.1 or ODQ73269.1
   Note: Included by getModelFromHomology

95. L-proline transport
   L-proline [cytoplasm] <-> L-proline [mitochondrion]
   Note: Modeling reaction required for intercellular transport, gene unknown

96. L-serine transport
   H+ [extracellular] + L-serine [extracellular] <-> H+ [cytoplasm] + L-serine [cytoplasm]
   Genes: ODQ70744.1 or ODQ72208.1 or ODQ73267.1 or ODQ73268.1 or ODQ73269.1 or ODQ74778.1
   Note: Included by getModelFromHomology

97. L-serine transport
   L-serine [cytoplasm] <-> L-serine [endoplasmic reticulum]
   Note: Modeling reaction required for intercellular transport, gene unknown

98. serine transport
   L-serine [cytoplasm] <-> L-serine [mitochondrion]
   Note: Modeling reaction required for intercellular transport, gene unknown

99. L-serine transport, cytoplasm-ER membrane
   L-serine [cytoplasm] <-> L-serine [endoplasmic reticulum membrane]
   Note: Modeling reaction required for intercellular transport, gene unknown

100. L-threonine transport
   H+ [extracellular] + L-threonine [extracellular] <-> H+ [cytoplasm] + L-threonine [cytoplasm]
   Genes: ODQ70744.1 or ODQ72208.1 or ODQ73267.1 or ODQ73268.1 or ODQ73269.1
   Note: Included by getModelFromHomology

101. threonine transport
   L-threonine [cytoplasm] -> L-threonine [mitochondrion]
   Note: Modeling reaction required for intercellular transport, gene unknown

102. L-tryptophan transport
   H+ [extracellular] + L-tryptophan [extracellular] <-> H+ [cytoplasm] + L-tryptophan [cytoplasm]
   Genes: ODQ70744.1 or ODQ72208.1 or ODQ73267.1 or ODQ73268.1 or ODQ73269.1
   Note: Included by getModelFromHomology

103. tryptophan transport
   L-tryptophan [cytoplasm] -> L-tryptophan [mitochondrion]
   Note: Modeling reaction required for intercellular transport, gene unknown

104. L-tyrosine transport
   H+ [extracellular] + L-tyrosine [extracellular] <-> H+ [cytoplasm] + L-tyrosine [cytoplasm]
   Genes: ODQ70744.1 or ODQ72208.1 or ODQ73267.1 or ODQ73268.1 or ODQ73269.1
   Note: Included by getModelFromHomology

105. L-tyrosine transport
   H+ [vacuole] + L-tyrosine [cytoplasm] -> H+ [cytoplasm] + L-tyrosine [vacuole]
   Genes: ODQ75218.1
   Note: Included by getModelFromHomology

106. tyrosine transport
   L-tyrosine [cytoplasm] -> L-tyrosine [mitochondrion]
   Note: Modeling reaction required for intercellular transport, gene unknown

107. tyrosine transport
   L-tyrosine [cytoplasm] <-> L-tyrosine [peroxisome]
   Note: Modeling reaction required for intercellular transport, gene unknown

108. L-valine transport
   H+ [extracellular] + L-valine [extracellular] <-> H+ [cytoplasm] + L-valine [cytoplasm]
   Genes: ODQ70744.1 or ODQ72208.1 or ODQ73267.1 or ODQ73268.1 or ODQ73269.1
   Note: Included by getModelFromHomology

109. valine transport
   L-valine [cytoplasm] <-> L-valine [mitochondrion]
   Note: Modeling reaction required for intercellular transport, gene unknown

110. lanosterol transport
   lanosterol [extracellular] <-> lanosterol [cytoplasm]
   Genes: ODQ68892.1 or ODQ69081.1 or ODQ69377.1 or ODQ69483.1 or ODQ70013.1 or ODQ71421.1 or ODQ72086.1 or ODQ72299.1 or ODQ72830.1 or ODQ73363.1 or ODQ74983.1 or ODQ76136.1
   Note: Included by getModelFromHomology

111. lanosterol transport, cytoplasm-ER membrane
   lanosterol [cytoplasm] <-> lanosterol [endoplasmic reticulum membrane]
   Note: Modeling reaction required for intercellular transport, gene unknown

112. lanosterol transport, ER membrane-lipid particle
   lanosterol [endoplasmic reticulum membrane] <-> lanosterol [lipid particle]
   Note: Modeling reaction required for intercellular transport, gene unknown

113. maltose transport
   H+ [extracellular] + maltose [extracellular] -> H+ [cytoplasm] + maltose [cytoplasm]
   Genes: ODQ68820.1 or ODQ68844.1 or ODQ69380.1 or ODQ69381.1 or ODQ69472.1 or ODQ69669.1 or ODQ70302.1 or ODQ71398.1 or ODQ71445.1 or ODQ71838.1 or ODQ72903.1 or ODQ73296.1 or ODQ75343.1 or ODQ76067.1 or ODQ76775.1
   Note: Included by getModelFromHomology

114. NAD transport
   NAD [cytoplasm] -> NAD [mitochondrion]
   Genes: ODQ73022.1 or ODQ76464.1
   Note: Included by getModelFromHomology

115. NAD transport
   dAMP [mitochondrion] + NAD [cytoplasm] -> dAMP [cytoplasm] + NAD [mitochondrion]
   Genes: ODQ73022.1 or ODQ76464.1
   Note: Included by getModelFromHomology

116. NAD transport
   AMP [mitochondrion] + NAD [cytoplasm] -> AMP [cytoplasm] + NAD [mitochondrion]
   Genes: ODQ73022.1 or ODQ76464.1
   Note: Included by getModelFromHomology

117. NAD transport
   dGMP [mitochondrion] + NAD [cytoplasm] -> dGMP [cytoplasm] + NAD [mitochondrion]
   Genes: ODQ73022.1 or ODQ76464.1
   Note: Included by getModelFromHomology

118. nicotinate transport
   nicotinate [extracellular] <-> nicotinate [cytoplasm]
   Genes: ODQ69357.1 or ODQ70638.1 or ODQ70710.1 or ODQ71558.1 or ODQ71600.1 or ODQ73937.1 or ODQ75968.1
   Note: Included by getModelFromHomology

119. ornithine transport
   H+ [cytoplasm] + ornithine [mitochondrion] -> H+ [mitochondrion] + ornithine [cytoplasm]
   Genes: ODQ75371.1
   Note: Included by getModelFromHomology

120. orntithine transport
   H+ [extracellular] + ornithine [extracellular] <-> H+ [cytoplasm] + ornithine [cytoplasm]
   Genes: ODQ70744.1 or ODQ72208.1 or ODQ73267.1 or ODQ73268.1 or ODQ73269.1
   Note: Included by getModelFromHomology

121. oxaloacetate transport
   H+ [cytoplasm] + oxaloacetate [cytoplasm] -> H+ [mitochondrion] + oxaloacetate [mitochondrion]
   Genes: ODQ75531.1
   Note: Included by getModelFromHomology

122. pantothenate transport
   (R)-pantothenate [extracellular] + H+ [extracellular] <-> (R)-pantothenate [cytoplasm] + H+ [cytoplasm]
   Genes: ODQ71558.1
   Note: Included by getModelFromHomology

123. phosphate transport
   H+ [extracellular] + phosphate [extracellular] <-> H+ [cytoplasm] + phosphate [cytoplasm]
   Genes: ODQ69348.1 or ODQ74147.1 or ODQ74148.1 or ODQ76057.1 or ODQ76260.1
   Note: Included by getModelFromHomology

124. phosphate transport
   H+ [cytoplasm] + phosphate [cytoplasm] -> H+ [mitochondrion] + phosphate [mitochondrion]
   Genes: ODQ72556.1
   Note: Included by getModelFromHomology

125. potassium transport
   H+ [extracellular] + potassium [extracellular] <-> H+ [cytoplasm] + potassium [cytoplasm]
   Genes: ODQ69869.1 or ODQ70269.1 or ODQ74160.1 or ODQ74170.1
   Note: Included by getModelFromHomology

126. putrescine transport
   H+ [cytoplasm] + putrescine [extracellular] <-> H+ [extracellular] + putrescine [cytoplasm]
   Genes: ODQ68935.1 or ODQ68960.1 or ODQ69123.1 or ODQ69142.1 or ODQ70575.1 or ODQ70577.1 or ODQ71015.1 or ODQ71102.1 or ODQ71623.1 or ODQ72843.1 or ODQ73427.1 or ODQ73595.1 or ODQ74259.1 or ODQ74672.1 or ODQ75408.1 or ODQ75476.1 or ODQ75477.1 or ODQ75942.1 or ODQ75959.1 or ODQ76755.1
   Note: Included by getModelFromHomology

127. putrescine transport
   H+ [vacuole] + putrescine [cytoplasm] <-> H+ [cytoplasm] + putrescine [vacuole]
   Genes: ODQ68935.1 or ODQ68960.1 or ODQ69123.1 or ODQ69142.1 or ODQ70575.1 or ODQ70577.1 or ODQ71015.1 or ODQ71102.1 or ODQ71623.1 or ODQ72843.1 or ODQ73427.1 or ODQ73595.1 or ODQ74259.1 or ODQ74672.1 or ODQ75408.1 or ODQ75476.1 or ODQ75477.1 or ODQ75942.1 or ODQ75959.1 or ODQ76755.1
   Note: Included by getModelFromHomology

128. S-adenosyl-L-methionine transport
   H+ [extracellular] + S-adenosyl-L-methionine [extracellular] -> H+ [cytoplasm] + S-adenosyl-L-methionine [cytoplasm]
   Genes: ODQ73267.1 or ODQ73268.1 or ODQ73269.1
   Note: Included by getModelFromHomology

129. S-adenosyl-L-methionine transport
   S-adenosyl-L-methionine [cytoplasm] <-> S-adenosyl-L-methionine [mitochondrion]
   Genes: ODQ75490.1
   Note: Included by getModelFromHomology

130. S-adenosyl-L-methionine transport, cytoplasm-ER membrane
   S-adenosyl-L-methionine [cytoplasm] <-> S-adenosyl-L-methionine [endoplasmic reticulum membrane]
   Note: Modeling reaction required for intercellular transport, gene unknown

131. S-methylmethionine permease
   H+ [extracellular] + S-methyl-L-methionine [extracellular] -> H+ [cytoplasm] + S-methyl-L-methionine [cytoplasm]
   Genes: ODQ73267.1 or ODQ73268.1 or ODQ73269.1
   Note: Included by getModelFromHomology

132. sodium proton antiporter
   H+ [extracellular] + sodium [cytoplasm] <-> H+ [cytoplasm] + sodium [extracellular]
   Genes: ODQ74160.1 or ODQ74170.1 or ODQ75825.1 or ODQ76286.1
   Note: Included by getModelFromHomology

133. spermidine transport
   H+ [cytoplasm] + spermidine [extracellular] <-> H+ [extracellular] + spermidine [cytoplasm]
   Genes: ODQ68935.1 or ODQ68960.1 or ODQ69123.1 or ODQ69142.1 or ODQ70575.1 or ODQ70577.1 or ODQ70744.1 or ODQ71015.1 or ODQ71102.1 or ODQ71133.1 or ODQ71623.1 or ODQ72208.1 or ODQ72843.1 or ODQ73267.1 or ODQ73268.1 or ODQ73269.1 or ODQ73427.1 or ODQ73595.1 or ODQ74259.1 or ODQ74672.1 or ODQ75408.1 or ODQ75476.1 or ODQ75477.1 or ODQ75942.1 or ODQ75959.1 or ODQ76755.1
   Note: Included by getModelFromHomology

134. deoxyhypusine synthase, cytosolic/mitochondrial, EC 2.5.1.46
   H2O [cytoplasm] + spermidine [cytoplasm] + ubiquinone-6 [mitochondrion] -> 4-aminobutanal [cytoplasm] + trimethylenediamine [cytoplasm] + ubiquinol-6 [mitochondrion]
   Genes: ODQ75923.1
   Note: Included by getModelFromHomology

135. 4-aminobutanal transport
   4-aminobutanal [cytoplasm] <-> 4-aminobutanal [mitochondrion]
   Note: Modeling reaction required for intercellular transport, gene unknown

136. spermidine transport
   H+ [vacuole] + spermidine [cytoplasm] <-> H+ [cytoplasm] + spermidine [vacuole]
   Genes: ODQ68935.1 or ODQ68960.1 or ODQ69123.1 or ODQ69142.1 or ODQ70575.1 or ODQ70577.1 or ODQ71015.1 or ODQ71102.1 or ODQ71623.1 or ODQ72843.1 or ODQ73427.1 or ODQ73595.1 or ODQ74259.1 or ODQ74672.1 or ODQ75408.1 or ODQ75476.1 or ODQ75477.1 or ODQ75942.1 or ODQ75959.1 or ODQ76755.1
   Note: Included by getModelFromHomology

137. spermine transport
   H+ [cytoplasm] + spermine [extracellular] <-> H+ [extracellular] + spermine [cytoplasm]
   Genes: ODQ68935.1 or ODQ68960.1 or ODQ69123.1 or ODQ69142.1 or ODQ70575.1 or ODQ70577.1 or ODQ71015.1 or ODQ71102.1 or ODQ71623.1 or ODQ72843.1 or ODQ73427.1 or ODQ73595.1 or ODQ74259.1 or ODQ74672.1 or ODQ75408.1 or ODQ75476.1 or ODQ75477.1 or ODQ75942.1 or ODQ75959.1 or ODQ76755.1
   Note: Included by getModelFromHomology

138. spermine transport
   H+ [vacuole] + spermine [cytoplasm] <-> H+ [cytoplasm] + spermine [vacuole]
   Genes: ODQ68935.1 or ODQ68960.1 or ODQ69123.1 or ODQ69142.1 or ODQ70575.1 or ODQ70577.1 or ODQ71015.1 or ODQ71102.1 or ODQ71623.1 or ODQ72843.1 or ODQ73427.1 or ODQ73595.1 or ODQ74259.1 or ODQ74672.1 or ODQ75408.1 or ODQ75476.1 or ODQ75477.1 or ODQ75942.1 or ODQ75959.1 or ODQ76755.1
   Note: Included by getModelFromHomology

139. sulfate uniport
   sulphate [extracellular] -> sulphate [cytoplasm]
   Genes: ODQ75341.1
   Note: Included by getModelFromHomology

140. thiamine transport
   H+ [extracellular] + thiamine [extracellular] -> H+ [cytoplasm] + thiamine [cytoplasm]
   Genes: ODQ69447.1 or ODQ69490.1 or ODQ69491.1 or ODQ69492.1 or ODQ69501.1 or ODQ69948.1 or ODQ71741.1 or ODQ71742.1 or ODQ72323.1 or ODQ74075.1 or ODQ74720.1 or ODQ76187.1
   Note: Included by getModelFromHomology

141. UDPgalactose transport
   UDP-D-galactose [cytoplasm] -> UDP-D-galactose [Golgi]
   Genes: ODQ73229.1
   Note: Included by getModelFromHomology

142. uracil transport
   H+ [extracellular] + uracil [extracellular] -> H+ [cytoplasm] + uracil [cytoplasm]
   Genes: ODQ75282.1
   Note: Included by getModelFromHomology

143. urea transport
   2 H+ [extracellular] + urea [extracellular] <-> 2 H+ [cytoplasm] + urea [cytoplasm]
   Genes: ODQ71133.1
   Note: Included by getModelFromHomology

144. uridine transport
   H+ [extracellular] + uridine [extracellular] -> H+ [cytoplasm] + uridine [cytoplasm]
   Genes: ODQ75282.1
   Note: Included by getModelFromHomology

145. UTP transport
   FMN [mitochondrion] + H+ [cytoplasm] + UMP [mitochondrion] + UTP [cytoplasm] -> FMN [cytoplasm] + H+ [mitochondrion] + UMP [cytoplasm] + UTP [mitochondrion]
   Genes: ODQ73022.1 or ODQ74523.1
   Note: Included by getModelFromHomology

146. UMP transport
   UMP [cytoplasm] <-> UMP [nucleus]
   Note: Modeling reaction required for intercellular transport, gene unknown

147. UTP/UMP antiport
   2 H+ [cytoplasm] + UMP [mitochondrion] + UTP [cytoplasm] -> 2 H+ [mitochondrion] + UMP [cytoplasm] + UTP [mitochondrion]
   Genes: ODQ73022.1 or ODQ74523.1
   Note: Included by getModelFromHomology

148. water diffusion
   H2O [extracellular] <-> H2O [cytoplasm]
   Genes: ODQ70721.1
   Note: Included by getModelFromHomology

149. zymosterol transport
   zymosterol [extracellular] <-> zymosterol [cell envelope]
   Genes: ODQ68892.1 or ODQ69081.1 or ODQ70013.1 or ODQ71421.1 or ODQ72086.1 or ODQ72299.1 or ODQ72830.1 or ODQ73363.1
   Note: Included by getModelFromHomology

150. zymosterol transport
   zymosterol [cell envelope] <-> zymosterol [cytoplasm]
   Note: Modeling reaction required for intercellular transport, gene unknown

151. zymosterol transport, cytoplasm-ER membrane
   zymosterol [cytoplasm] <-> zymosterol [endoplasmic reticulum membrane]
   Note: Modeling reaction required for intercellular transport, gene unknown

152. zymosterol transport, ER membrane-lipid particle
   zymosterol [endoplasmic reticulum membrane] <-> zymosterol [lipid particle]
   Note: Modeling reaction required for intercellular transport, gene unknown

153. D-xylose transport
   D-xylose [extracellular] <-> D-xylose [cytoplasm]
   Genes: ODQ68783.1 or ODQ68880.1 or ODQ68945.1 or ODQ68974.1 or ODQ69125.1 or ODQ69150.1 or ODQ70110.1 or ODQ70335.1 or ODQ71056.1 or ODQ71194.1 or ODQ71403.1 or ODQ71428.1 or ODQ71432.1 or ODQ71437.1 or ODQ71488.1 or ODQ71796.1 or ODQ71818.1 or ODQ71837.1 or ODQ72336.1 or ODQ72387.1 or ODQ72833.1 or ODQ73365.1 or ODQ73401.1 or ODQ73943.1 or ODQ73958.1 or ODQ75074.1 or ODQ75394.1 or ODQ75999.1 or ODQ76141.1 or ODQ76830.1
   Note: Included by getModelFromHomology

154. glucose transport, vacuolar
   D-glucose [cytoplasm] <-> D-glucose [vacuole]
   Genes: ODQ68801.1 or ODQ71494.1 or ODQ73477.1
   Note: Included by getModelFromHomology

155. trehalose transporter
   H+ [cytoplasm] + trehalose [cytoplasm] <-> H+ [extracellular] + trehalose [extracellular]
   Genes: ODQ68820.1 or ODQ68844.1 or ODQ69380.1 or ODQ69381.1 or ODQ69472.1 or ODQ69669.1 or ODQ70302.1 or ODQ71398.1 or ODQ71445.1 or ODQ71838.1 or ODQ72903.1 or ODQ73296.1 or ODQ75343.1 or ODQ76067.1 or ODQ76775.1
   Note: Included by getModelFromHomology

156. Probable diacetyl reductase [(R)-acetoin forming] 2 (EC 1.1.1.303)
   NAD [nucleus] + (R)-acetoin [nucleus] <-> H+ [cytoplasm] + diacetyl [nucleus] + NADH [nucleus]
   Genes: ODQ72871.1
   Note: Included by getModelFromHomology

157. Probable metabolite transport protein YBR241C
   D-fructose [cytoplasm] <-> D-fructose [vacuole]
   Genes: ODQ68801.1 or ODQ71494.1 or ODQ73477.1
   Note: Included by getModelFromHomology

158. Probable metabolite transport protein YBR241C
   D-galactose [cytoplasm] <-> D-galactose [vacuole]
   Genes: ODQ68801.1 or ODQ71494.1 or ODQ73477.1
   Note: Included by getModelFromHomology

159. Probable ATP-dependent permease
   cholesterol [endoplasmic reticulum] <-> cholesterol [endoplasmic reticulum membrane]
   Genes: ODQ68892.1 or ODQ69377.1 or ODQ69483.1 or ODQ71421.1 or ODQ73363.1 or ODQ74983.1 or ODQ76136.1
   Note: Included by getModelFromHomology

160. Manganese-transporting ATPase 1 (EC 3.6.3.-)
   ATP [cytoplasm] + H2O [cytoplasm] + Mn(2+) [cytoplasm] <-> ADP [cytoplasm] + H+ [cytoplasm] + phosphate [cytoplasm] + Mn(2+) [endoplasmic reticulum]
   Genes: ODQ69517.1
   Note: Included by getModelFromHomology

Subsystem: Transport